ecYeastGEM_HiT (SysBioChalmers/workshops): Citrate cycle (TCA cycle)
Organism: Saccharomyces cerevisiae S288C
56 reactions and 34 genes.

- L-glycine [mitochondrion] + NAD [mitochondrion] + THF [mitochondrion] + 1.6898e-07 prot_P09624 [cytoplasm] + 1.6898e-07 prot_P39726 [cytoplasm] + 1.6898e-07 prot_P48015 [cytoplasm] + 1.6898e-07 prot_P49095 [cytoplasm] => 5,10-methylenetetrahydrofolate [mitochondrion] + ammonium [mitochondrion] + carbon dioxide [mitochondrion] + NADH [mitochondrion]. glycine cleavage system (No1), encoded by GCV3 [YAL044C] and GCV1 [YDR019C] and LPD1 [YFL018C] and GCV2 [YMR189W].
- isocitrate [peroxisome] + NADP(+) [peroxisome] + 4.7646e-06 prot_P53982 [cytoplasm] => 2-oxoglutarate [peroxisome] + carbon dioxide [peroxisome] + NADPH [peroxisome]. isocitrate dehydrogenase (NADP+), peroxisomal (No1), encoded by IDP3 [YNL009W].
- ATP + bicarbonate + pyruvate => pmet_r_0958 in the cytoplasm. pyruvate carboxylase (arm), encoded by PYC2 [YBR218C] or PYC1 [YGL062W].
- pmet_r_0958 + 4.6296e-06 prot_P32327 => ADP + H+ + oxaloacetate + phosphate in the cytoplasm. pyruvate carboxylase (No1), encoded by PYC2 [YBR218C].
- ATP + oxaloacetate + 4.4803e-06 prot_P10963 => ADP + carbon dioxide + phosphoenolpyruvate in the cytoplasm. phosphoenolpyruvate carboxykinase (No1), encoded by PCK1 [YKR097W].
- H+ + NADH + oxaloacetate + 3.2413e-08 prot_P22133 => (S)-malate + NAD in the cytoplasm. malate dehydrogenase, cytoplasmic (reversible) (No1), encoded by MDH2 [YOL126C].
- (S)-malate + NAD + 1.5432e-05 prot_P22133 => H+ + NADH + oxaloacetate in the cytoplasm. malate dehydrogenase, cytoplasmic (No1), encoded by MDH2 [YOL126C].
- (S)-malate + 2.6838e-07 prot_P08417 => fumarate + H2O in the cytoplasm. fumarase, cytoplasmic (reversible) (No1), encoded by FUM1 [YPL262W].
- fumarate + H2O + 2.6838e-07 prot_P08417 => (S)-malate in the cytoplasm. fumarase, cytoplasmic (No1), encoded by FUM1 [YPL262W].
- pmet_r_0958 + 4.6296e-06 prot_P11154 => ADP + H+ + oxaloacetate + phosphate in the cytoplasm. pyruvate carboxylase (No2), encoded by PYC1 [YGL062W].
- coenzyme A [mitochondrion] + NAD [mitochondrion] + pyruvate [mitochondrion] + 3.9739e-06 prot_P09624 [cytoplasm] + 3.9739e-06 prot_P12695 [cytoplasm] + 3.9739e-06 prot_P16387 [cytoplasm] + 3.9739e-06 prot_P16451 [cytoplasm] + 3.9739e-06 prot_P32473 [cytoplasm] => acetyl-CoA [mitochondrion] + carbon dioxide [mitochondrion] + NADH [mitochondrion]. pyruvate dehydrogenase (No1), encoded by PDB1 [YBR221C] and PDA1 [YER178W] and LPD1 [YFL018C] and PDX1 [YGR193C] and LAT1 [YNL071W].
- acetyl-CoA + H2O + oxaloacetate => pmet_r_0300 in the mitochondrion. citrate synthase (arm), encoded by CIT1 [YNR001C] or CIT3 [YPR001W].
- pmet_r_0300 [mitochondrion] + 1.9659e-06 prot_P00890 [cytoplasm] => citrate [mitochondrion] + coenzyme A [mitochondrion] + H+ [mitochondrion]. citrate synthase (No1), encoded by CIT1 [YNR001C].
- citrate [mitochondrion] + 1.9384e-06 prot_P19414 [cytoplasm] => cis-aconitate [mitochondrion] + H2O [mitochondrion]. citrate to cis-aconitate(3-) (No1), encoded by ACO1 [YLR304C].
- cis-aconitate [mitochondrion] + H2O [mitochondrion] + 1.9384e-06 prot_P19414 [cytoplasm] => isocitrate [mitochondrion]. cis-aconitate(3-) to isocitrate (No1), encoded by ACO1 [YLR304C].
- isocitrate [mitochondrion] + NAD [mitochondrion] + 9.2593e-06 prot_P28241 [cytoplasm] + 9.2593e-06 prot_P28834 [cytoplasm] => 2-oxoglutarate [mitochondrion] + carbon dioxide [mitochondrion] + NADH [mitochondrion]. isocitrate dehydrogenase (NAD+) (No1), encoded by IDH1 [YNL037C] and IDH2 [YOR136W].
- 2-oxoglutarate [mitochondrion] + H+ [mitochondrion] + lipoamide [mitochondrion] + 9.992e-06 prot_P09624 [cytoplasm] + 9.992e-06 prot_P19262 [cytoplasm] + 9.992e-06 prot_P20967 [cytoplasm] => carbon dioxide [mitochondrion] + S(8)-succinyldihydrolipoamide [mitochondrion]. oxoglutarate dehydrogenase (lipoamide) (No1), encoded by KGD2 [YDR148C] and LPD1 [YFL018C] and KGD1 [YIL125W].
- coenzyme A [mitochondrion] + S(8)-succinyldihydrolipoamide [mitochondrion] + 9.992e-06 prot_P09624 [cytoplasm] + 9.992e-06 prot_P19262 [cytoplasm] + 9.992e-06 prot_P20967 [cytoplasm] => dihydrolipoamide [mitochondrion] + succinyl-CoA [mitochondrion]. oxoglutarate dehydrogenase (dihydrolipoamide S-succinyltransferase) (No1), encoded by KGD2 [YDR148C] and LPD1 [YFL018C] and KGD1 [YIL125W].
- dihydrolipoamide + NAD => pmet_r_0505 in the mitochondrion. glycine-cleavage complex (lipoamide) (arm), encoded by (GCV3 [YAL044C] and GCV1 [YDR019C] and LPD1 [YFL018C] and GCV2 [YMR189W]) or (KGD2 [YDR148C] and LPD1 [YFL018C] and KGD1 [YIL125W]).
- 3.0899e-07 prot_P09624 [cytoplasm] + 3.0899e-07 prot_P39726 [cytoplasm] + 3.0899e-07 prot_P48015 [cytoplasm] + 3.0899e-07 prot_P49095 [cytoplasm] + pmet_r_0505 [mitochondrion] => H+ [mitochondrion] + lipoamide [mitochondrion] + NADH [mitochondrion]. glycine-cleavage complex (lipoamide) (No1), encoded by GCV3 [YAL044C] and GCV1 [YDR019C] and LPD1 [YFL018C] and GCV2 [YMR189W].
- H+ [mitochondrion] + L-glycine [mitochondrion] + lipoamide [mitochondrion] + 4.2801e-07 prot_P09624 [cytoplasm] + 4.2801e-07 prot_P39726 [cytoplasm] + 4.2801e-07 prot_P48015 [cytoplasm] + 4.2801e-07 prot_P49095 [cytoplasm] => carbon dioxide [mitochondrion] + S(8)-aminomethyldihydrolipoamide [mitochondrion]. glycine-cleavage complex (lipoamide) (No1), encoded by GCV3 [YAL044C] and GCV1 [YDR019C] and LPD1 [YFL018C] and GCV2 [YMR189W].
- S(8)-aminomethyldihydrolipoamide [mitochondrion] + THF [mitochondrion] + 1.6898e-07 prot_P09624 [cytoplasm] + 1.6898e-07 prot_P39726 [cytoplasm] + 1.6898e-07 prot_P48015 [cytoplasm] + 1.6898e-07 prot_P49095 [cytoplasm] => 5,10-methylenetetrahydrofolate [mitochondrion] + ammonium [mitochondrion] + dihydrolipoamide [mitochondrion]. glycine-cleavage system (lipoamide) (No1), encoded by GCV3 [YAL044C] and GCV1 [YDR019C] and LPD1 [YFL018C] and GCV2 [YMR189W].
- 9.992e-06 prot_P09624 [cytoplasm] + pmet_r_0505 [mitochondrion] + 9.992e-06 prot_P19262 [cytoplasm] + 9.992e-06 prot_P20967 [cytoplasm] => H+ [mitochondrion] + lipoamide [mitochondrion] + NADH [mitochondrion]. glycine-cleavage complex (lipoamide) (No2), encoded by KGD2 [YDR148C] and LPD1 [YFL018C] and KGD1 [YIL125W].
- ADP [mitochondrion] + phosphate [mitochondrion] + succinyl-CoA [mitochondrion] + 1.382e-06 prot_P53312 [cytoplasm] + 1.382e-06 prot_P53598 [cytoplasm] => ATP [mitochondrion] + coenzyme A [mitochondrion] + succinate [mitochondrion]. succinate-CoA ligase (ADP-forming) (No1), encoded by LSC2 [YGR244C] and LSC1 [YOR142W].
- succinate + ubiquinone-6 => pmet_r_1021 in the mitochondrion. succinate dehydrogenase (ubiquinone-6) (arm), encoded by (SDH4 [YDR178W] and SDH9 [YJL045W] and SDH3 [YKL141W] and SDH2 [YLL041C]) or (SDH4 [YDR178W] and SDH3 [YKL141W] and SDH1 [YKL148C] and SDH2 [YLL041C]) or (SHH4 [YLR164W] and SDH9 [YJL045W] and SDH3 [YKL141W] and SDH2 [YLL041C]).
- pmet_r_1021 [mitochondrion] + 1.6633e-06 prot_P21801 [cytoplasm] + 1.6633e-06 prot_P33421 [cytoplasm] + 1.6633e-06 prot_P37298 [cytoplasm] + 1.6633e-06 prot_P47052 [cytoplasm] => fumarate [mitochondrion] + ubiquinol-6 [mitochondrion]. succinate dehydrogenase (ubiquinone-6) (No1), encoded by SDH4 [YDR178W] and SDH9 [YJL045W] and SDH3 [YKL141W] and SDH2 [YLL041C].
- fumarate [mitochondrion] + H2O [mitochondrion] + 2.6838e-07 prot_P08417 [cytoplasm] => (S)-malate [mitochondrion]. fumarase (No1), encoded by FUM1 [YPL262W].
- (S)-malate [mitochondrion] + NAD [mitochondrion] + 1.4589e-06 prot_P17505 [cytoplasm] => H+ [mitochondrion] + NADH [mitochondrion] + oxaloacetate [mitochondrion]. malate dehydrogenase (No1), encoded by MDH1 [YKL085W].
- H2O [mitochondrion] + oxaloacetate [mitochondrion] + propionyl-CoA [mitochondrion] + 1.9659e-06 prot_P43635 [cytoplasm] => 2-methylcitrate [mitochondrion] + coenzyme A [mitochondrion] + H+ [mitochondrion]. 2-methylcitrate synthase (No1), encoded by CIT3 [YPR001W].
- H+ [mitochondrion] + NADH [mitochondrion] + oxaloacetate [mitochondrion] + 1.4589e-06 prot_P17505 [cytoplasm] => (S)-malate [mitochondrion] + NAD [mitochondrion]. malate dehydrogenase (reversible) (No1), encoded by MDH1 [YKL085W].
- (S)-malate [mitochondrion] + 2.6838e-07 prot_P08417 [cytoplasm] => fumarate [mitochondrion] + H2O [mitochondrion]. fumarase (reversible) (No1), encoded by FUM1 [YPL262W].
- fumarate + ubiquinol-6 => pmet_r_1021_REV in the mitochondrion. succinate dehydrogenase (ubiquinone-6) (reversible) (arm), encoded by (SDH4 [YDR178W] and SDH9 [YJL045W] and SDH3 [YKL141W] and SDH2 [YLL041C]) or (SDH4 [YDR178W] and SDH3 [YKL141W] and SDH1 [YKL148C] and SDH2 [YLL041C]) or (SHH4 [YLR164W] and SDH9 [YJL045W] and SDH3 [YKL141W] and SDH2 [YLL041C]).
- 3.4897e-06 prot_P21801 [cytoplasm] + 3.4897e-06 prot_P33421 [cytoplasm] + 3.4897e-06 prot_P37298 [cytoplasm] + 3.4897e-06 prot_P47052 [cytoplasm] + pmet_r_1021_REV [mitochondrion] => succinate [mitochondrion] + ubiquinone-6 [mitochondrion]. succinate dehydrogenase (ubiquinone-6) (reversible) (No1), encoded by SDH4 [YDR178W] and SDH9 [YJL045W] and SDH3 [YKL141W] and SDH2 [YLL041C].
- 3.4897e-06 prot_P21801 [cytoplasm] + 3.4897e-06 prot_P33421 [cytoplasm] + 3.4897e-06 prot_P37298 [cytoplasm] + 3.4897e-06 prot_Q00711 [cytoplasm] + pmet_r_1021_REV [mitochondrion] => succinate [mitochondrion] + ubiquinone-6 [mitochondrion]. succinate dehydrogenase (ubiquinone-6) (reversible) (No2), encoded by SDH4 [YDR178W] and SDH3 [YKL141W] and SDH1 [YKL148C] and SDH2 [YLL041C].
- 3.4897e-06 prot_P21801 [cytoplasm] + 3.4897e-06 prot_P33421 [cytoplasm] + 3.4897e-06 prot_P47052 [cytoplasm] + 3.4897e-06 prot_Q06236 [cytoplasm] + pmet_r_1021_REV [mitochondrion] => succinate [mitochondrion] + ubiquinone-6 [mitochondrion]. succinate dehydrogenase (ubiquinone-6) (reversible) (No3), encoded by SHH4 [YLR164W] and SDH9 [YJL045W] and SDH3 [YKL141W] and SDH2 [YLL041C].
- pmet_r_1021 [mitochondrion] + 1.6633e-06 prot_P21801 [cytoplasm] + 1.6633e-06 prot_P33421 [cytoplasm] + 1.6633e-06 prot_P37298 [cytoplasm] + 1.6633e-06 prot_Q00711 [cytoplasm] => fumarate [mitochondrion] + ubiquinol-6 [mitochondrion]. succinate dehydrogenase (ubiquinone-6) (No2), encoded by SDH4 [YDR178W] and SDH3 [YKL141W] and SDH1 [YKL148C] and SDH2 [YLL041C].
- pmet_r_1021 [mitochondrion] + 1.6633e-06 prot_P21801 [cytoplasm] + 1.6633e-06 prot_P33421 [cytoplasm] + 1.6633e-06 prot_P47052 [cytoplasm] + 1.6633e-06 prot_Q06236 [cytoplasm] => fumarate [mitochondrion] + ubiquinol-6 [mitochondrion]. succinate dehydrogenase (ubiquinone-6) (No3), encoded by SHH4 [YLR164W] and SDH9 [YJL045W] and SDH3 [YKL141W] and SDH2 [YLL041C].
- isocitrate [mitochondrion] + NADP(+) [mitochondrion] + 9.9206e-06 prot_P21954 [cytoplasm] => 2-oxoglutarate [mitochondrion] + carbon dioxide [mitochondrion] + NADPH [mitochondrion]. isocitrate dehydrogenase (No1), encoded by IDP1 [YDL066W].
- isocitrate [mitochondrion] + 1.9384e-06 prot_P19414 [cytoplasm] => cis-aconitate [mitochondrion] + H2O [mitochondrion]. cis-aconitate(3-) to isocitrate (reversible) (No1), encoded by ACO1 [YLR304C].
- cis-aconitate [mitochondrion] + H2O [mitochondrion] + 1.9384e-06 prot_P19414 [cytoplasm] => citrate [mitochondrion]. citrate to cis-aconitate(3-) (reversible) (No1), encoded by ACO1 [YLR304C].
- 1.9659e-06 prot_P43635 [cytoplasm] + pmet_r_0300 [mitochondrion] => citrate [mitochondrion] + coenzyme A [mitochondrion] + H+ [mitochondrion]. citrate synthase (No2), encoded by CIT3 [YPR001W].
- 5,10-methenyl-THF [mitochondrion] + H2O [mitochondrion] + 1.6898e-07 prot_P09624 [cytoplasm] + 1.6898e-07 prot_P39726 [cytoplasm] + 1.6898e-07 prot_P48015 [cytoplasm] + 1.6898e-07 prot_P49095 [cytoplasm] => 5-formyltetrahydrofolic acid [mitochondrion] + H+ [mitochondrion]. tetrahydrofolate aminomethyltransferase (No1), encoded by GCV3 [YAL044C] and GCV1 [YDR019C] and LPD1 [YFL018C] and GCV2 [YMR189W].
- acetyl-CoA [peroxisome] + H2O [peroxisome] + oxaloacetate [peroxisome] + 2.4802e-05 prot_P08679 [cytoplasm] => citrate [peroxisome] + coenzyme A [peroxisome] + H+ [peroxisome]. citrate synthase, peroxisomal (No1), encoded by CIT2 [YCR005C].
- citrate + 1.9384e-06 prot_P19414 => cis-aconitate + H2O in the cytoplasm. citrate to cis-aconitate(3-), cytoplasmic (No1), encoded by ACO1 [YLR304C].
- cis-aconitate + H2O + 1.9384e-06 prot_P19414 => isocitrate in the cytoplasm. cis-aconitate(3-) to isocitrate (No1), encoded by ACO1 [YLR304C].
- isocitrate + NADP(+) + 4.7646e-06 prot_P41939 => 2-oxoglutarate + carbon dioxide + NADPH in the cytoplasm. isocitrate dehydrogenase (NADP) (No1), encoded by IDP2 [YLR174W].
- 2-oxoglutarate + carbon dioxide + NADPH + 3.858e-06 prot_P41939 => isocitrate + NADP(+) in the cytoplasm. isocitrate dehydrogenase (NADP) (reversible) (No1), encoded by IDP2 [YLR174W].
- isocitrate + 1.9384e-06 prot_P19414 => cis-aconitate + H2O in the cytoplasm. cis-aconitate(3-) to isocitrate (reversible) (No1), encoded by ACO1 [YLR304C].
- cis-aconitate + H2O + 1.9384e-06 prot_P19414 => citrate in the cytoplasm. citrate to cis-aconitate(3-), cytoplasmic (reversible) (No1), encoded by ACO1 [YLR304C].
- H+ [mitochondrion] + L-glycine [mitochondrion] + lipoylprotein [mitochondrion] + 1.6898e-07 prot_P09624 [cytoplasm] + 1.6898e-07 prot_P39726 [cytoplasm] + 1.6898e-07 prot_P48015 [cytoplasm] + 1.6898e-07 prot_P49095 [cytoplasm] => carbon dioxide [mitochondrion] + S(8)-aminomethyldihydrolipoylprotein [mitochondrion]. glycine-cleavage complex (lipoylprotein) (No1), encoded by GCV3 [YAL044C] and GCV1 [YDR019C] and LPD1 [YFL018C] and GCV2 [YMR189W].
- S(8)-aminomethyldihydrolipoylprotein [mitochondrion] + THF [mitochondrion] + 1.6898e-07 prot_P09624 [cytoplasm] + 1.6898e-07 prot_P39726 [cytoplasm] + 1.6898e-07 prot_P48015 [cytoplasm] + 1.6898e-07 prot_P49095 [cytoplasm] => 5,10-methylenetetrahydrofolate [mitochondrion] + ammonium [mitochondrion] + dihydrolipoylprotein [mitochondrion]. glycine-cleavage complex (lipoylprotein) (No1), encoded by GCV3 [YAL044C] and GCV1 [YDR019C] and LPD1 [YFL018C] and GCV2 [YMR189W].
- dihydrolipoylprotein [mitochondrion] + NAD [mitochondrion] + 1.6898e-07 prot_P09624 [cytoplasm] + 1.6898e-07 prot_P39726 [cytoplasm] + 1.6898e-07 prot_P48015 [cytoplasm] + 1.6898e-07 prot_P49095 [cytoplasm] => H+ [mitochondrion] + lipoylprotein [mitochondrion] + NADH [mitochondrion]. glycine-cleavage complex (lipoylprotein) (No1), encoded by GCV3 [YAL044C] and GCV1 [YDR019C] and LPD1 [YFL018C] and GCV2 [YMR189W].
- ATP [mitochondrion] + coenzyme A [mitochondrion] + itaconate [mitochondrion] + 4.7241e-06 prot_P53312 [cytoplasm] + 4.7241e-06 prot_P53598 [cytoplasm] => ADP [mitochondrion] + itaconyl-CoA [mitochondrion] + phosphate [mitochondrion]. itaconate-CoA ligase (ADP-forming) (No1), encoded by LSC2 [YGR244C] and LSC1 [YOR142W].
- ADP [mitochondrion] + itaconyl-CoA [mitochondrion] + phosphate [mitochondrion] + 1.2626e-05 prot_P53312 [cytoplasm] + 1.2626e-05 prot_P53598 [cytoplasm] => ATP [mitochondrion] + coenzyme A [mitochondrion] + itaconate [mitochondrion]. itaconate-CoA ligase (ADP-forming) (reversible) (No1), encoded by LSC2 [YGR244C] and LSC1 [YOR142W].
- (S)-malate [peroxisome] + NAD [peroxisome] + 1.5432e-05 prot_P32419 [cytoplasm] => H+ [peroxisome] + NADH [peroxisome] + oxaloacetate [peroxisome]. malate dehydrogenase, peroxisomal (No1), encoded by MDH3 [YDL078C].
- H+ [peroxisome] + NADH [peroxisome] + oxaloacetate [peroxisome] + 3.2413e-08 prot_P32419 [cytoplasm] => (S)-malate [peroxisome] + NAD [peroxisome]. malate dehydrogenase, peroxisomal (reversible) (No1), encoded by MDH3 [YDL078C].